Lysine degradation - Streptococcus agalactiae 2603 (serotype V)
KEGG pathway sag00310
Organism: Streptococcus agalactiae 2603 (serotype V) (Prokaryotes > Bacteria > Bacilli > Streptococcus)
Derived from the reference map by orthology, which does not show that the pathway is active here.
Class: Metabolism > Amino acid metabolism

Reactions:
  5-Oxopentanoate <=> Glutarate. 5-Oxopentanoate + NAD+ + H2O <=> Glutarate + NADH + H+ (R02401, EC 1.2.1.20). Catalysed by succinate-semialdehyde dehydrogenase / glutarate-semialdehyde dehydrogenase: SAG1124.
  (S)-3-Hydroxybutanoyl-CoA <=> Acetoacetyl-CoA. (S)-3-Hydroxybutanoyl-CoA + NAD+ <=> Acetoacetyl-CoA + NADH + H+ (R01975, EC 1.1.1.35). Catalysed by 3-hydroxyacyl-CoA dehydrogenase: SAG1673.
  Acetoacetyl-CoA => Acetyl-CoA. 2 Acetyl-CoA <=> CoA + Acetoacetyl-CoA (R00238, EC 2.3.1.9). Catalysed by acetyl-CoA C-acetyltransferase: SAG0466.
  Enzyme N6-(dihydrolipoyl)lysine => Enzyme N6-(lipoyl)lysine. Enzyme N6-(dihydrolipoyl)lysine + NAD+ <=> Enzyme N6-(lipoyl)lysine + NADH + H+ (R07618, EC 1.8.1.4). Catalysed by dihydrolipoyl dehydrogenase: SAG0881.
